AGORA2 Campylobacter curvus 525 92: Phenylalanine metabolism
Organism: Campylobacter curvus 525 92
11 reactions and 11 genes.

1. 3-deoxy-D-arabino-heptulosonate 7-phosphate synthetase, EC 4.1.2.15
   D-Erythrose 4-phosphate + H2O + Phosphoenolpyruvate -> 2-Dehydro-3-deoxy-D-arabino-heptonate 7-phosphate + phosphate  (cytosol)
   Genes: 360105.10.peg.1123
   MetaNetX MNXR1486

2. 3-dehydroquinate synthase, EC 4.2.3.4
   2-Dehydro-3-deoxy-D-arabino-heptonate 7-phosphate -> 3-Dehydroquinate + phosphate  (cytosol)
   Genes: 360105.10.peg.987
   MetaNetX MNXR1594

3. 3-dehydroquinate dehydratase, irreversible, EC 4.2.1.10
   3-Dehydroquinate -> 3-Dehydroshikimate + H2O  (cytosol)
   Genes: 360105.10.peg.1563
   MetaNetX MNXR55233

4. shikimate dehydrogenase, EC 1.1.1.25
   3-Dehydroshikimate + H+ + NADPH <-> NADP+ + Shikimate  (cytosol)
   Genes: 360105.10.peg.524
   MetaNetX MNXR55917

5. shikimate kinase, EC 2.7.1.71
   ATP + Shikimate -> ADP + H+ + Shikimate 5-phosphate  (cytosol)
   Genes: 360105.8.457_1.peg
   MetaNetX MNXR4842

6. 3-phosphoshikimate 1-carboxyvinyltransferase, EC 2.5.1.19
   Phosphoenolpyruvate + Shikimate 5-phosphate <-> 5-O-(1-Carboxyvinyl)-3-phosphoshikimate + phosphate  (cytosol)
   Genes: 360105.8.586_6.peg
   MetaNetX MNXR4464

7. chorismate synthase, EC 4.2.3.5
   5-O-(1-Carboxyvinyl)-3-phosphoshikimate -> chorismate + phosphate  (cytosol)
   Genes: 360105.8.2028_9.peg
   MetaNetX MNXR1160

8. chorismate mutase, EC 5.4.99.5
   chorismate -> Prephenate  (cytosol)
   Genes: 360105.8.1658_10_13.peg
   MetaNetX MNXR1159

9. L-arogenate:2-oxoglutarate aminotransferase, EC 2.6.1.57
   L-Arogenate + Oxaloacetate <-> L-aspartate + Prephenate  (cytosol)
   Genes: 360105.8.1012_21.peg or 360105.8.1657_17_20.peg or 360105.8.1657_17_20.peg or 360105.8.217_21.peg
   MetaNetX MNXR8691

10. prephenate dehydratase, EC 4.2.1.51
   H+ + Prephenate -> CO2 + H2O + keto-phenylpyruvate  (cytosol)
   Genes: 360105.8.1658_10_13.peg
   MetaNetX MNXR4404

11. Phenylalanine Transaminase, EC 2.6.1.1, 2.6.1.42, 2.6.1.5, 2.6.1.57, 2.6.1.58, 2.6.1.9
   2-Oxoglutarate + L-phenylalanine <-> L-glutamate + keto-phenylpyruvate  (cytosol)
   Genes: 360105.8.1012_21.peg or 360105.8.1657_17_20.peg or 360105.8.1657_17_20.peg or 360105.8.217_21.peg
   Rhea 25155; KEGG R00694; MetaNetX MNXR102631

Genes: 360105.8.1658_10_13.peg, 360105.8.2028_9.peg, 360105.10.peg.1123, 360105.10.peg.987, 360105.10.peg.1563, 360105.8.1012_21.peg, 360105.8.1657_17_20.peg, 360105.8.217_21.peg, 360105.8.586_6.peg, 360105.10.peg.524, 360105.8.457_1.peg